One subsystem of Lactobacillus rhamnosus strain Lrh20 (Tjmoutinho/Lactobacillus), a genome-scale metabolic model of Lacticaseibacillus rhamnosus: 6 reactions and 2 genes.
The model file names no subsystems; reactions are grouped by the subsystem or pathway that their identifiers have in BiGG, VMH, KEGG or MetaCyc, so a group may be only a fragment of its pathway.

1. chenodeoxycholoyltaurine amidohydrolase, EC 3.5.1.24, 3.5.1.74
   H2O + Taurochenodeoxycholate <=> Taurine + Chenodiol  (cytosol)
   Genes: 47715_._145_._peg_._876

2. Taurocholate amidohydrolase, EC 3.5.1.24
   H2O + Taurocholate <=> Taurine + Cholate  (cytosol)
   Genes: 47715_._145_._peg_._876

3. Glycocholate amidohydrolase, EC 3.5.1.24
   H2O + Glycocholate <=> Glycine + Cholate  (cytosol)
   Genes: 47715_._145_._peg_._876

4. Glycochenodeoxycholate amidohydrolase, EC 3.5.1.24
   H2O + Glycochenodeoxycholate <=> Glycine + Chenodiol  (cytosol)
   Genes: 47715_._145_._peg_._876

5. 3alpha,7alpha,12alpha-trihydroxy-5beta-cholanoyl-CoA:propanoyl-CoA C-acyltransferase, EC 2.3.1.176
   Propionyl-CoA + Choloyl-CoA <=> CoA + 3alpha,7alpha,12alpha-Trihydroxy-5beta-24-oxocholestanoyl-CoA  (cytosol)
   Genes: 47715_._145_._peg_._2309

6. Propanoyl-CoA:acetyl-CoA C-acyltransferase, EC 2.3.1.176
   Propionyl-CoA + Chenodeoxycholoyl-CoA <=> CoA + 3alpha,7alpha-Dihydroxy-5beta-24-oxocholestanoyl-CoA  (cytosol)
   Genes: 47715_._145_._peg_._2309

Genes: 47715_._145_._peg_._876, 47715_._145_._peg_._2309

Subsystem: Primary bile acid biosynthesis